AGORA2 Bacillus cereus BAG4O 1: Drug metabolism
Organism: Bacillus cereus BAG4O 1
8 reactions and 9 genes.

1. 5-aminosalicylic acid acetylation (AC5ASAc)
   5-Aminosalicylic Acid (Mesalamine) + Acetyl-CoA => N-Acetyl-5-Aminosalicylic Acid + CoA  (cytosol)
   Genes: 1053185.3.2562_48.peg or 1053185.3.3296_48.peg

2. Glycerone Phosphate Phosphohydrolase (Fostamatinib) (ALKP_R788e)
   O2 [extracellular space] + R788 (Fostamatinib) [extracellular space] => CO2 [extracellular space] + H+ [cytosol] + phosphate [cytosol] + R406 [extracellular space]
   Genes: 1053185.3.2839.peg or 1053185.3.4252.peg

3. Chloramphenicol Microbiota nitroreduction (CAP_NR)
   Chloramphenicol + H+ + NADPH <=> H2O + NADP+ + Nitrosochloramphenicol  (cytosol)
   Genes: 1053185.3.2879.peg or 1053185.3.3150.peg

4. Clonazepam Microbiota nitroreduction (CZP_NR)
   Clonazepam + 3 H+ + 3 NADPH <=> 7-Aminoclonazepam + 2 H2O + 3 NADP+  (cytosol)
   Genes: 1053185.3.2879.peg or 1053185.3.3150.peg

5. Cytidine Deaminase (Gemcitabine) (DFDCYTDD)
   Gemcitabine + H2O + H+ => 2,2-Difluorodeoxyuridine + Ammonium  (cytosol)
   Genes: 1053185.3.1669.peg or 1053185.3.4206.peg

6. Cytosine Deaminase (5-Fluorocytosine) (FCSND)
   5-Fluorocytosine + H2O + H+ => 5-Fluorouracil + Ammonium  (cytosol)
   Genes: 1053185.3.4392.peg

7. 5-aminosalicylic acid acetylation (ISNZDAc)
   Acetyl-CoA + Isoniazid <=> N-Acetylisoniazid + CoA  (cytosol)
   Genes: 1053185.3.2562_48.peg or 1053185.3.3296_48.peg

8. Nitrazepam Microbiota nitroreduction (NZP_NR)
   3 H+ + 3 NADPH + Nitrazepam, Benzalin, Neozepam <=> 7-Amino Nitrozepam + 2 H2O + 3 NADP+  (cytosol)
   Genes: 1053185.3.2879.peg or 1053185.3.3150.peg

Genes: 1053185.3.2562_48.peg, 1053185.3.3296_48.peg, 1053185.3.2839.peg, 1053185.3.4252.peg, 1053185.3.2879.peg, 1053185.3.3150.peg, 1053185.3.1669.peg, 1053185.3.4206.peg, 1053185.3.4392.peg